Transport, periplasmatic in Klebsiella sp 4 1 44FAA (part 1 of 2)
Subsystem of AGORA2 Klebsiella sp 4 1 44FAA, a genome-scale metabolic model of Klebsiella sp 4 1 44FAA, version 2.01. It holds 426 reactions.
Reactions are grouped by the subsystem they have in other AGORA2 strains.

1. (S)-propane-1,2-diol diffusion extracellular to periplasm (12PPD_Stex)
   (S)-propane-1,2-diol [extracellular] ⇌ (S)-propane-1,2-diol [periplasm]

2. S-Propane-1,2-diol facilitated transport, periplasmatic (12PPDtpp)
   (S)-propane-1,2-diol [periplasm] ⇌ (S)-propane-1,2-diol [cytoplasm]

3. 1,5-Diaminopentane diffusion extracellular to periplasm (15DAPtex)
   1,5-Diaminopentane [extracellular] ⇌ 1,5-Diaminopentane [periplasm]

4. Lysine/Cadaverine antiporter, periplasmatic (CADVtpp)
   1,5-Diaminopentane [cytoplasm] + proton [periplasm] + L-lysine [periplasm] ⇌ 1,5-Diaminopentane [periplasm] + proton [cytoplasm] + L-lysine [cytoplasm]

5. L-lysine reversible transport via proton symport, periplasmatic (LYSt2rpp)
   proton [periplasm] + L-lysine [periplasm] ⇌ proton [cytoplasm] + L-lysine [cytoplasm]

6. L-lysine transport out via proton antiport (cytoplasm to extracellular), periplasmatic (LYSt3pp)
   proton [periplasm] + L-lysine [cytoplasm] → proton [cytoplasm] + L-lysine [periplasm]

7. L-lysine diffusion extracellular to periplasm (LYS_Ltex)
   L-lysine [extracellular] ⇌ L-lysine [periplasm]

8. L-lysine transport via ABC system, periplasmatic (LYSabcpp), EC 3.6.3.21
   ATP [cytoplasm] + Water [cytoplasm] + L-lysine [periplasm] → ADP [cytoplasm] + proton [cytoplasm] + L-lysine [cytoplasm] + hydrogenphosphate [cytoplasm]

9. meso-2,6-Diaminoheptanedioate diffusion extracellular to periplasm (26DAP_Mtex)
   meso-2,6-Diaminoheptanedioate [extracellular] ⇌ meso-2,6-Diaminoheptanedioate [periplasm]

10. meso-2,6-Diaminoheptanedioate transport via proton symport, reversible, periplasmatic (26DAPt2rpp)
   meso-2,6-Diaminoheptanedioate [periplasm] + proton [periplasm] ⇌ meso-2,6-Diaminoheptanedioate [cytoplasm] + proton [cytoplasm]

11. 2-Hydroxyphenylacetate diffusion extracellular to periplasm (2HYOXPLACtex)
   2-Hydroxyphenylacetate [extracellular] ⇌ 2-Hydroxyphenylacetate [periplasm]

12. 2-Hydroxyphenylacetate transport in via proton symport reversible, periplasmatic (2HYOXPLACt2rpp)
   2-Hydroxyphenylacetate [periplasm] + proton [periplasm] ⇌ 2-Hydroxyphenylacetate [cytoplasm] + proton [cytoplasm]

13. (3,4-dihydroxyphenyl)acetate diffusion extracellular to periplasm (34DHPHAtex)
   (3,4-dihydroxyphenyl)acetate [extracellular] ⇌ (3,4-dihydroxyphenyl)acetate [periplasm]

14. (3,4-dihydroxyphenyl)acetate transport in via proton symport reversible, periplasmatic (34DHPHAt2rpp)
   (3,4-dihydroxyphenyl)acetate [periplasm] + proton [periplasm] ⇌ (3,4-dihydroxyphenyl)acetate [cytoplasm] + proton [cytoplasm]

15. 3-Hydroxyphenylacetate diffusion extracellular to periplasm (3HPHACtex)
   3-Hydroxyphenylacetate [extracellular] ⇌ 3-Hydroxyphenylacetate [periplasm]

16. 3-Hydroxyphenylacetate transport in via proton symport reversible, periplasmatic (33HPHACt2rpp)
   3-Hydroxyphenylacetate [periplasm] + proton [periplasm] ⇌ 3-Hydroxyphenylacetate [cytoplasm] + proton [cytoplasm]

17. 4-Aminobutanoate diffusion extracellular to periplasm (4ABUTtex)
   4-Aminobutanoate [extracellular] ⇌ 4-Aminobutanoate [periplasm]

18. Transport of 4-Aminobutyrate  via Proton Symport, Reversible, periplasmatic (ABUTt2rpp)
   4-Aminobutanoate [periplasm] + proton [periplasm] ⇌ 4-Aminobutanoate [cytoplasm] + proton [cytoplasm]

19. 5-aminosalicylic acid (Mesalamine) diffusion extracellular to periplasm (5ASAtex)
   5-Aminosalicylic Acid (Mesalamine) [extracellular] ⇌ 5-Aminosalicylic Acid (Mesalamine) [periplasm]

20. 5-aminosalicylic acid permease, periplasmatic (5ASAppp)
   5-Aminosalicylic Acid (Mesalamine) [periplasm] ⇌ 5-Aminosalicylic Acid (Mesalamine) [cytoplasm]

21. 5-Fluorouracil diffusion extracellular to periplasm (5FURAtex)
   5-Fluorouracil [extracellular] ⇌ 5-Fluorouracil [periplasm]

22. 5-Fluorouracil transport via Faciliated Diffusion, periplasmatic (5FURAtpp)
   5-Fluorouracil [periplasm] ⇌ 5-Fluorouracil [cytoplasm]

23. 7-Aminoclonazepam diffusion extracellular to periplasm (7A_CZPtex)
   7-Aminoclonazepam [extracellular] ⇌ 7-Aminoclonazepam [periplasm]

24. N-Acetyl-5-Aminosalicylic Acid permease, periplasmatic (AC5ASAppp)
   N-Acetyl-5-Aminosalicylic Acid [cytoplasm] ⇌ N-Acetyl-5-Aminosalicylic Acid [periplasm]

25. N-Acetyl-5-Aminosalicylic Acid diffusion extracellular to periplasm (AC5ASAtex)
   N-Acetyl-5-Aminosalicylic Acid [extracellular] ⇌ N-Acetyl-5-Aminosalicylic Acid [periplasm]

26. acetaldehyde diffusion extracellular to periplasm (ACALDtex)
   Acetaldehyde [extracellular] ⇌ Acetaldehyde [periplasm]

27. Acetaldehyde Reversible Transport, periplasmatic (ACALDtpp)
   Acetaldehyde [periplasm] ⇌ Acetaldehyde [cytoplasm]

28. N-acetyl-D-glucosamine diffusion extracellular to periplasm (ACGAMtex)
   N-acetyl-D-glucosamine [extracellular] ⇌ N-acetyl-D-glucosamine [periplasm]

29. N-Acetyl-D-glucosamine transport via PEP:Pyr PTS, periplasmatic (ACGAptspp)
   N-acetyl-D-glucosamine [periplasm] + Phosphoenolpyruvate [cytoplasm] → N-acetyl-D-glucosamine 6-phosphate(2-) [cytoplasm] + Pyruvate [cytoplasm]

30. N-Acetylisoniazid permease, periplasmatic (ACISNZDppp)
   N-Acetylisoniazid [cytoplasm] ⇌ N-Acetylisoniazid [periplasm]

31. N-Acetylisoniazid diffusion extracellular to periplasm (ACISNZDtex)
   N-Acetylisoniazid [extracellular] ⇌ N-Acetylisoniazid [periplasm]

32. (R)-Acetoin diffusion extracellular to periplasm (ACTN_Rtex)
   (R)-Acetoin [extracellular] ⇌ (R)-Acetoin [periplasm]

33. R acetoin diffusion, periplasmatic (ACTNdiffpp)
   (R)-Acetoin [periplasm] ⇌ (R)-Acetoin [cytoplasm]

34. acetate diffusion extracellular to periplasm (ACtex)
   Acetate [extracellular] ⇌ Acetate [periplasm]

35. acetate transporter, periplasmatic (ACtrpp)
   Acetate [periplasm] ⇌ Acetate [cytoplasm]

36. Adenosine diffusion extracellular to periplasm (ADNtex)
   Adenosine [extracellular] ⇌ Adenosine [periplasm]

37. Adenosine Transport Cnt3, periplasmatic (ADNCNT3tcpp)
   Adenosine [periplasm] + proton [periplasm] ⇌ Adenosine [cytoplasm] + proton [cytoplasm]

38. Adenosylcobalamin diffusion extracellular to periplasm (ADOCBLtex)
   Adenosylcobalamin [extracellular] ⇌ Adenosylcobalamin [periplasm]

39. Adenosylcobalamin transport via ABC system, periplasmatic (ADOCBLabcpp)
   Adenosylcobalamin [periplasm] + ATP [cytoplasm] + Water [cytoplasm] → Adenosylcobalamin [cytoplasm] + ADP [cytoplasm] + proton [cytoplasm] + hydrogenphosphate [cytoplasm]

40. 2-Oxoglutarate diffusion extracellular to periplasm (AKGtex)
   2-Oxoglutarate [extracellular] ⇌ 2-Oxoglutarate [periplasm]

41. 2-oxoglutarate reversible transport via symport, periplasmatic (AKGt2rpp)
   2-Oxoglutarate [periplasm] + proton [periplasm] ⇌ 2-Oxoglutarate [cytoplasm] + proton [cytoplasm]

42. L-alanyl-L-aspartate diffusion extracellular to periplasm (ALAASPtex)
   L-alanyl-L-aspartate [extracellular] ⇌ L-alanyl-L-aspartate [periplasm]

43. L-alanyl-L-aspartate transport via ABC system, periplasmatic (ALAASPabcpp)
   L-alanyl-L-aspartate [periplasm] + ATP [cytoplasm] + Water [cytoplasm] → ADP [cytoplasm] + L-alanyl-L-aspartate [cytoplasm] + proton [cytoplasm] + hydrogenphosphate [cytoplasm]

44. L-alanyl-L-glutamine diffusion extracellular to periplasm (ALAGLNtex)
   L-alanyl-L-glutamine [extracellular] ⇌ L-alanyl-L-glutamine [periplasm]

45. L-alanyl-L-glutamine transport via ABC system, periplasmatic (ALAGLNabcpp)
   L-alanyl-L-glutamine [periplasm] + ATP [cytoplasm] + Water [cytoplasm] → ADP [cytoplasm] + L-alanyl-L-glutamine [cytoplasm] + proton [cytoplasm] + hydrogenphosphate [cytoplasm]

46. L-alanyl-L-glutamate diffusion extracellular to periplasm (ALAGLUtex)
   L-alanyl-L-glutamate [extracellular] ⇌ L-alanyl-L-glutamate [periplasm]

47. L-alanyl-L-glutamate transport via ABC system, periplasmatic (ALAGLUabcpp)
   L-alanyl-L-glutamate [periplasm] + ATP [cytoplasm] + Water [cytoplasm] → ADP [cytoplasm] + L-alanyl-L-glutamate [cytoplasm] + proton [cytoplasm] + hydrogenphosphate [cytoplasm]

48. L-alanylglycine diffusion extracellular to periplasm (ALAGLYtex)
   L-alanylglycine [extracellular] ⇌ L-alanylglycine [periplasm]

49. L-alanylglycine transport via ABC system, periplasmatic (ALAGLYabcpp)
   L-alanylglycine [periplasm] + ATP [cytoplasm] + Water [cytoplasm] → ADP [cytoplasm] + L-alanylglycine [cytoplasm] + proton [cytoplasm] + hydrogenphosphate [cytoplasm]

50. L-alanyl-L-histidine diffusion extracellular to periplasm (ALAHIStex)
   L-alanyl-L-histidine [extracellular] ⇌ L-alanyl-L-histidine [periplasm]

51. L-alanyl-L-histidine transport via ABC system, periplasmatic (ALAHISabcpp)
   L-alanyl-L-histidine [periplasm] + ATP [cytoplasm] + Water [cytoplasm] → ADP [cytoplasm] + L-alanyl-L-histidine [cytoplasm] + proton [cytoplasm] + hydrogenphosphate [cytoplasm]

52. L-alanyl-L-leucine diffusion extracellular to periplasm (ALALEUtex)
   L-alanyl-L-leucine [extracellular] ⇌ L-alanyl-L-leucine [periplasm]

53. L-alanyl-L-leucine transport via ABC system, periplasmatic (ALALEUabcpp)
   L-alanyl-L-leucine [periplasm] + ATP [cytoplasm] + Water [cytoplasm] → ADP [cytoplasm] + L-alanyl-L-leucine [cytoplasm] + proton [cytoplasm] + hydrogenphosphate [cytoplasm]

54. L-alanyl-L-threonine diffusion extracellular to periplasm (ALATHRtex)
   L-alanyl-L-threonine [extracellular] ⇌ L-alanyl-L-threonine [periplasm]

55. L-alanyl-L-threonine transport via ABC system, periplasmatic (ALATHRabcpp)
   L-alanyl-L-threonine [periplasm] + ATP [cytoplasm] + Water [cytoplasm] → ADP [cytoplasm] + L-alanyl-L-threonine [cytoplasm] + proton [cytoplasm] + hydrogenphosphate [cytoplasm]

56. D-alanine diffusion extracellular to periplasm (ALA_Dtex)
   D-alanine [extracellular] ⇌ D-alanine [periplasm]

57. D-Alanine Transport via Proton Symport, periplasmatic (DALAt2rpp)
   D-alanine [periplasm] + proton [periplasm] ⇌ D-alanine [cytoplasm] + proton [cytoplasm]

58. L-alanine diffusion extracellular to periplasm (ALA_Ltex)
   L-alanine [extracellular] ⇌ L-alanine [periplasm]

59. L-Alanine Reversible Transport via Proton Symport, periplasmatic (ALAt2rpp)
   L-alanine [periplasm] + proton [periplasm] ⇌ L-alanine [cytoplasm] + proton [cytoplasm]

60. Allantoin diffusion extracellular to periplasm (ALLTNtex)
   Allantoin [extracellular] ⇌ Allantoin [periplasm]

61. Allatoin transport in via proton symport, periplasmatic (ALLTNt2rpp)
   Allantoin [periplasm] + proton [periplasm] ⇌ Allantoin [cytoplasm] + proton [cytoplasm]

62. 7-Amino Nitrozepam diffusion extracellular to periplasm (ANZPtex)
   7-Amino Nitrozepam [extracellular] ⇌ 7-Amino Nitrozepam [periplasm]

63. L-arabinose diffusion extracellular to periplasm (ARAB_Ltex)
   L-arabinose [extracellular] ⇌ L-arabinose [periplasm]

64. L-arabinose transport via ABC system, periplasmatic (ARBabcpp), EC 3.6.3.17
   L-arabinose [periplasm] + ATP [cytoplasm] + Water [cytoplasm] → ADP [cytoplasm] + L-arabinose [cytoplasm] + proton [cytoplasm] + hydrogenphosphate [cytoplasm]

65. Arbutin diffusion extracellular to periplasm (ARBTtex)
   Arbutin [extracellular] ⇌ Arbutin [periplasm]

66. arbutin transport via PEP:Pyr PTS, periplasmatic (ARBTptspp)
   Arbutin [periplasm] + Phosphoenolpyruvate [cytoplasm] → Arbutin 6-phosphate [cytoplasm] + Pyruvate [cytoplasm]

67. L-arginine diffusion extracellular to periplasm (ARG_Ltex)
   L-arginine [extracellular] ⇌ L-arginine [periplasm]

68. L-arginine transport via ABC system, periplasmatic (ARGabcpp), EC 3.6.3.21
   L-arginine [periplasm] + ATP [cytoplasm] + Water [cytoplasm] → ADP [cytoplasm] + L-arginine [cytoplasm] + proton [cytoplasm] + hydrogenphosphate [cytoplasm]

69. Y+Lat2 Utilized Transport, periplasmatic (r1667pp)
   L-arginine [periplasm] + Ornithine [cytoplasm] ⇌ L-arginine [cytoplasm] + Ornithine [periplasm]

70. ornithine transport via ABC system, periplasmatic (ORNabcpp), EC 3.6.3.21
   ATP [cytoplasm] + Water [cytoplasm] + Ornithine [periplasm] → ADP [cytoplasm] + proton [cytoplasm] + Ornithine [cytoplasm] + hydrogenphosphate [cytoplasm]

71. Ornithine diffusion extracellular to periplasm (ORNtex)
   Ornithine [extracellular] ⇌ Ornithine [periplasm]

72. arsenite diffusion extracellular to periplasm (ASO3tex)
   arsenite [extracellular] ⇌ arsenite [periplasm]

73. arsenite transport via diffusion, periplasmatic (ASO3tpp)
   arsenite [periplasm] ⇌ arsenite [cytoplasm]

74. arsenate diffusion extracellular to periplasm (ASO4tex)
   arsenate [extracellular] ⇌ arsenate [periplasm]

75. Arsenate transport via permease, periplasmatic (ASO4tpp)
   arsenate [periplasm] ⇌ arsenate [cytoplasm]

76. L-aspartate diffusion extracellular to periplasm (ASP_Ltex)
   L-aspartate [extracellular] ⇌ L-aspartate [periplasm]

77. L-aspartate transport via ABC system, periplasmatic (ASPabcpp), EC 3.6.3.21
   L-aspartate [periplasm] + ATP [cytoplasm] + Water [cytoplasm] → ADP [cytoplasm] + L-aspartate [cytoplasm] + proton [cytoplasm] + hydrogenphosphate [cytoplasm]

78. Aspartate transport via proton symport (2 H) irreversible, periplasmatic (ASPt2_2ipp)
   L-aspartate [periplasm] + 2 proton [periplasm] → L-aspartate [cytoplasm] + 2 proton [cytoplasm]

79. L-asparate transport via proton symport (3 H), periplasmatic (ASPt2_3pp)
   L-aspartate [periplasm] + 3 proton [periplasm] → L-aspartate [cytoplasm] + 3 proton [cytoplasm]

80. (R)-3-hydroxybutyrate diffusion extracellular to periplasm (BHBtex)
   (R)-3-hydroxybutyrate [extracellular] ⇌ (R)-3-hydroxybutyrate [periplasm]

81. Transport of (R)-3-hydroxybutanoate [extraorganism-cytosol](passive), periplasmatic (BHBtppp)
   (R)-3-hydroxybutyrate [periplasm] ⇌ (R)-3-hydroxybutyrate [cytoplasm]

82. R 2 3 Butanediol diffusion extracellular to periplasm (BTD_RRtex)
   R R 2 3 Butanediol [extracellular] ⇌ R R 2 3 Butanediol [periplasm]

83. R R butanediol transport inout via diffusion reversible, periplasmatic (BTDt1_RRpp)
   R R 2 3 Butanediol [cytoplasm] ⇌ R R 2 3 Butanediol [periplasm]

84. butanesulfonate diffusion extracellular to periplasm (BUTSO3tex)
   butanesulfonate [extracellular] ⇌ butanesulfonate [periplasm]

85. butanesulfonate transport via ABC system, periplasmatic (BUTSO3abcpp)
   ATP [cytoplasm] + butanesulfonate [periplasm] + Water [cytoplasm] → ADP [cytoplasm] + butanesulfonate [cytoplasm] + proton [cytoplasm] + hydrogenphosphate [cytoplasm]

86. Benzamide transport via proton symport, periplasm (BZAMt2rpp)
   Benzamide [periplasm] + proton [periplasm] ⇌ Benzamide [cytoplasm] + proton [cytoplasm]

87. beta-glucuronidase reaction product export Benzoate, periplasmatic (BZtepp)
   benzoate [cytoplasm] → benzoate [periplasm]

88. benzoate diffusion extracellular to periplasm (BZtex)
   benzoate [extracellular] ⇌ benzoate [periplasm]

89. calcium(2+) diffusion extracellular to periplasm (CA2tex), EC 3.6.3.8
   calcium(2+) [extracellular] ⇌ calcium(2+) [periplasm]

90. Calcium transport via proton antiport, irreversible, periplasmatic (CAt4ipp)
   calcium(2+) [periplasm] + proton [cytoplasm] → calcium(2+) [cytoplasm] + proton [periplasm]

91. Cob(I)alamin diffusion extracellular to periplasm (CBL1tex)
   Cob(I)alamin [extracellular] ⇌ Cob(I)alamin [periplasm]

92. Cob(1)alamin transport via ABC system, periplasmatic (CBL1abcpp), EC 3.6.3.33
   ATP [cytoplasm] + Cob(I)alamin [periplasm] + Water [cytoplasm] → ADP [cytoplasm] + Cob(I)alamin [cytoplasm] + proton [cytoplasm] + hydrogenphosphate [cytoplasm]

93. Cob(II)alamin diffusion extracellular to periplasm (CBL2tex)
   Cob(II)alamin [extracellular] ⇌ Cob(II)alamin [periplasm]

94. Cob(II)alamin transport via ABC system, periplasmatic (CBL2abcpp)
   ATP [cytoplasm] + Cob(II)alamin [periplasm] + Water [cytoplasm] → ADP [cytoplasm] + Cob(II)alamin [cytoplasm] + proton [cytoplasm] + hydrogenphosphate [cytoplasm]

95. cadmium transport out via ABC system, periplasmatic (CD2abc1pp)
   ATP [cytoplasm] + Cadmium [cytoplasm] + Water [cytoplasm] → ADP [cytoplasm] + Cadmium [periplasm] + proton [cytoplasm] + hydrogenphosphate [cytoplasm]

96. Cadmium diffusion extracellular to periplasm (CD2tex)
   Cadmium [extracellular] ⇌ Cadmium [periplasm]

97. cellobiose diffusion extracellular to periplasm (CELLBtex)
   cellobiose [extracellular] ⇌ cellobiose [periplasm]

98. cellobiose transport via PEPPyr PTS, periplasmatic (CELBptspp)
   cellobiose [periplasm] + Phosphoenolpyruvate [cytoplasm] → 6-Phospho-beta-D-glucosyl-(1,4)-D-glucose [cytoplasm] + Pyruvate [cytoplasm]

99. L-cysteinylglycine diffusion extracellular to periplasm (CGLYtex)
   L-cysteinylglycine [extracellular] ⇌ L-cysteinylglycine [periplasm]

100. L-cysteinylglycine transport via ABC system, periplasmatic (CGLYabcpp)
   ATP [cytoplasm] + L-cysteinylglycine [periplasm] + Water [cytoplasm] → ADP [cytoplasm] + L-cysteinylglycine [cytoplasm] + proton [cytoplasm] + hydrogenphosphate [cytoplasm]

101. Chloramphenicol diffusion extracellular to periplasm (CHLPHNCLtex)
   Chloramphenicol [extracellular] ⇌ Chloramphenicol [periplasm]

102. Choline diffusion extracellular to periplasm (CHOLtex)
   Choline [extracellular] ⇌ Choline [periplasm]

103. choline transport via proton symport, reversible, periplasmatic (CHLt2rpp)
   Choline [periplasm] + proton [periplasm] ⇌ Choline [cytoplasm] + proton [cytoplasm]

104. Citrate diffusion extracellular to periplasm (CITtex)
   Citrate [extracellular] ⇌ Citrate [periplasm]

105. citrate transport in via proton symport, periplasmatic (CITt2pp)
   Citrate [periplasm] + proton [periplasm] → Citrate [cytoplasm] + proton [cytoplasm]

106. iron (III) dicitrate transport via ABC system, periplasmatic (FEDCabcpp)
   ATP [cytoplasm] + 2 Citrate [periplasm] + Fe3+ [periplasm] + Water [cytoplasm] → ADP [cytoplasm] + 2 Citrate [cytoplasm] + Fe3+ [cytoplasm] + proton [cytoplasm] + hydrogenphosphate [cytoplasm]

107. Chloride diffusion extracellular to periplasm (CLtex)
   Chloride [extracellular] ⇌ Chloride [periplasm]

108. Major Facilitator(MFS) TCDB:2.A.1.14.6, periplasmatic (r2137pp)
   Chloride [periplasm] ⇌ Chloride [cytoplasm]

109. carbon dioxide diffusion extracellular to periplasm (CO2tex)
   Carbon dioxide [extracellular] ⇌ Carbon dioxide [periplasm]

110. CO2 Transporter via Diffusion, periplasmatic (CO2tpp)
   Carbon dioxide [periplasm] ⇌ Carbon dioxide [cytoplasm]

111. Co2+ diffusion extracellular to periplasm (COBALT2tex)
   Co2+ [extracellular] ⇌ Co2+ [periplasm]

112. cobalt transport in/out via permease (no H+), periplasmatic (COBALTt5pp)
   Co2+ [cytoplasm] ⇌ Co2+ [periplasm]

113. cytosine diffusion extracellular to periplasm (CSNtex)
   cytosine [extracellular] ⇌ cytosine [periplasm]

114. cytosine transport in via proton symport, periplasmatic (CSNt2pp)
   cytosine [periplasm] + proton [periplasm] → cytosine [cytoplasm] + proton [cytoplasm]

115. Cu2+ diffusion extracellular to periplasm (CU2tex)
   Cu2+ [extracellular] ⇌ Cu2+ [periplasm]

116. Copper transport via ABC system, periplasmatic (Cuabcpp)
   ATP [cytoplasm] + Cu2+ [periplasm] + Water [cytoplasm] → ADP [cytoplasm] + Cu2+ [cytoplasm] + proton [cytoplasm] + hydrogenphosphate [cytoplasm]

117. Copper export via ATPase, periplasmatic (Cut1pp)
   ATP [cytoplasm] + Cu2+ [cytoplasm] + Water [cytoplasm] → ADP [cytoplasm] + Cu2+ [periplasm] + proton [cytoplasm] + hydrogenphosphate [cytoplasm]

118. Cytidine diffusion extracellular to periplasm (CYTDtex)
   Cytidine [extracellular] ⇌ Cytidine [periplasm]

119. Cytidine Transport in via Proton Symport, Reversible, periplasmatic (CYTDt2rpp)
   Cytidine [periplasm] + proton [periplasm] ⇌ Cytidine [cytoplasm] + proton [cytoplasm]

120. Clonazepam diffusion extracellular to periplasm (CZPtex)
   Clonazepam [extracellular] ⇌ Clonazepam [periplasm]

121. diacetyl transport out via proton antiport, periplasmatic (DACTt3pp)
   Diacetyl [cytoplasm] + proton [periplasm] → Diacetyl [periplasm] + proton [cytoplasm]

122. Diacetyl diffusion extracellular to periplasm (DIACTtex)
   Diacetyl [extracellular] ⇌ Diacetyl [periplasm]

123. 2-deoxyadenosine diffusion extracellular to periplasm (DAD_2tex)
   2-deoxyadenosine [extracellular] ⇌ 2-deoxyadenosine [periplasm]

124. deoxyadenosine transport in via proton symport reversible, periplasmatic (DADNt2rpp)
   2-deoxyadenosine [periplasm] + proton [periplasm] ⇌ 2-deoxyadenosine [cytoplasm] + proton [cytoplasm]

125. Deoxycytidine diffusion extracellular to periplasm (DCYTtex)
   Deoxycytidine [extracellular] ⇌ Deoxycytidine [periplasm]

126. deoxycytidine transport in via proton symport reversible, periplasmatic (DCYTt2rpp)
   Deoxycytidine [periplasm] + proton [periplasm] ⇌ Deoxycytidine [cytoplasm] + proton [cytoplasm]

127. Gemcitabine diffusion extracellular to periplasm (DFDCYTDtex)
   Gemcitabine [extracellular] ⇌ Gemcitabine [periplasm]

128. Cytidine Deaminase (Gemcitabine), periplasmatic (DFDCYTDDepp)
   Gemcitabine + Water + proton → 2,2-Difluorodeoxyuridine + Ammonium  (periplasm)

129. 2,2-Difluorodeoxyuridine diffusion extracellular to periplasm (DFDURItex)
   2,2-Difluorodeoxyuridine [extracellular] ⇌ 2,2-Difluorodeoxyuridine [periplasm]

130. Deoxyguanosine diffusion extracellular to periplasm (DGSNtex)
   Deoxyguanosine [extracellular] ⇌ Deoxyguanosine [periplasm]

131. deoxyguanosine transport in via proton symport, periplasmatic (DGSNt2pp)
   Deoxyguanosine [periplasm] + proton [periplasm] → Deoxyguanosine [cytoplasm] + proton [cytoplasm]

132. 2,3-dihydroxicinnamic acid diffusion extracellular to periplasm (DHCINNMtex)
   2,3-dihydroxicinnamic acid [extracellular] ⇌ 2,3-dihydroxicinnamic acid [periplasm]

133. 2,3-dihydroxicinnamic acid transport in via proton symport reversible, periplasmatic (DHCINNMt2rpp)
   2,3-dihydroxicinnamic acid [periplasm] + proton [periplasm] ⇌ 2,3-dihydroxicinnamic acid [cytoplasm] + proton [cytoplasm]

134. 3-(2,3-Dihydroxyphenyl)propanoate diffusion extracellular to periplasm (DHPPPNtex)
   3-(2,3-Dihydroxyphenyl)propanoate [extracellular] ⇌ 3-(2,3-Dihydroxyphenyl)propanoate [periplasm]

135. 3-(2,3-Dihydroxyphenyl)propanoate transport in via proton symport reversible, periplasmatic (DHPPPNt2rpp)
   3-(2,3-Dihydroxyphenyl)propanoate [periplasm] + proton [periplasm] ⇌ 3-(2,3-Dihydroxyphenyl)propanoate [cytoplasm] + proton [cytoplasm]

136. Deoxyinosine diffusion extracellular to periplasm (DINtex)
   Deoxyinosine [extracellular] ⇌ Deoxyinosine [periplasm]

137. deoxyinosine transport in via proton symport, periplasmatic (DINSt2pp)
   Deoxyinosine [periplasm] + proton [periplasm] → Deoxyinosine [cytoplasm] + proton [cytoplasm]

138. 2-deoxy-D-ribose diffusion extracellular to periplasm (DRIBtex)
   2-deoxy-D-ribose [extracellular] ⇌ 2-deoxy-D-ribose [periplasm]

139. Deoxyribose transport via ABC system, periplasmatic (DRIBabcpp)
   ATP [cytoplasm] + 2-deoxy-D-ribose [periplasm] + Water [cytoplasm] → ADP [cytoplasm] + 2-deoxy-D-ribose [cytoplasm] + proton [cytoplasm] + hydrogenphosphate [cytoplasm]

140. Deoxyuridine diffusion extracellular to periplasm (DURItex)
   Deoxyuridine [extracellular] ⇌ Deoxyuridine [periplasm]

141. deoxyuridine transport in via proton symport, periplasmatic (DURIt2pp)
   Deoxyuridine [periplasm] + proton [periplasm] → Deoxyuridine [cytoplasm] + proton [cytoplasm]

142. etha[c] diffusion extracellular to periplasm (ETHAtex)
   Ethanolamine [extracellular] ⇌ Ethanolamine [periplasm]

143. Ethanolamine transport in via proton symport, periplasmatic (ETHAt2pp)
   Ethanolamine [periplasm] + proton [periplasm] → Ethanolamine [cytoplasm] + proton [cytoplasm]

144. ethanesulfonate diffusion extracellular to periplasm (ETHSO3tex)
   ethanesulfonate [extracellular] ⇌ ethanesulfonate [periplasm]

145. ethanesulfonate transport via ABC system, periplasmatic (ETHSO3abcpp)
   ATP [cytoplasm] + ethanesulfonate [periplasm] + Water [cytoplasm] → ADP [cytoplasm] + ethanesulfonate [cytoplasm] + proton [cytoplasm] + hydrogenphosphate [cytoplasm]

146. ethanol diffusion extracellular to periplasm (ETOHtex)
   Ethanol [extracellular] ⇌ Ethanol [periplasm]

147. ethanol reversible transport via proton symport, periplasmatic (ETOHt2rpp)
   Ethanol [periplasm] + proton [periplasm] ⇌ Ethanol [cytoplasm] + proton [cytoplasm]

148. 5-Fluorocytosine diffusion extracellular to periplasm (FCSNtex)
   5-Fluorocytosine [extracellular] ⇌ 5-Fluorocytosine [periplasm]

149. 5-fluorocytosine transport via Faciliated Diffusion, periplasmatic (FCSNtpp)
   5-Fluorocytosine [periplasm] ⇌ 5-Fluorocytosine [cytoplasm]

150. Fe2+ diffusion extracellular to periplasm (FE2tex)
   Fe2+ [extracellular] ⇌ Fe2+ [periplasm]

151. iron (II) transport via ABC system, periplasmatic (FE2abcpp)
   ATP [cytoplasm] + Fe2+ [periplasm] + Water [cytoplasm] → ADP [cytoplasm] + Fe2+ [cytoplasm] + proton [cytoplasm] + hydrogenphosphate [cytoplasm]

152. Fe3+ diffusion extracellular to periplasm (FE3tex)
   Fe3+ [extracellular] ⇌ Fe3+ [periplasm]

153. iron (III) transport via ABC system, periplasmatic (FE3abcpp), EC 3.6.3.30
   ATP [cytoplasm] + Fe3+ [periplasm] + Water [cytoplasm] → ADP [cytoplasm] + Fe3+ [cytoplasm] + proton [cytoplasm] + hydrogenphosphate [cytoplasm]

154. iron III transport, periplasmatic (FE3t4pp)
   Fe3+ [periplasm] → Fe3+ [cytoplasm]

155. Ferrichrome diffusion extracellular to periplasm (FECRMtex)
   Ferrichrome [extracellular] ⇌ Ferrichrome [periplasm]

156. Ferrichrome transport via ABC module, periplasmatic (FECRMabcpp), EC 3.6.3.34
   ATP [cytoplasm] + Ferrichrome [periplasm] + Water [cytoplasm] → ADP [cytoplasm] + Ferrichrome [cytoplasm] + proton [cytoplasm] + hydrogenphosphate [cytoplasm]

157. Formate diffusion extracellular to periplasm (FORtex)
   Formate [extracellular] ⇌ Formate [periplasm]

158. formate transport in via proton symport, periplasmatic (FORt2rpp)
   Formate [periplasm] + proton [periplasm] ⇌ Formate [cytoplasm] + proton [cytoplasm]

159. D-Fructose diffusion extracellular to periplasm (FRUtex)
   D-Fructose [extracellular] ⇌ D-Fructose [periplasm]

160. D-fructose transport via PEP:Pyr PTS, periplasmatic (FRUptspp)
   D-Fructose [periplasm] + Phosphoenolpyruvate [cytoplasm] → D-Fructose 1-phosphate [cytoplasm] + Pyruvate [cytoplasm]

161. L-Fucose 1-phosphate diffusion extracellular to periplasm (FUC1P_Ltex)
   L-Fucose 1-phosphate [extracellular] ⇌ L-Fucose 1-phosphate [periplasm]

162. Fucose 1-phosphate transport via phosphate antiport, periplasmatic (F1PPtpp)
   L-Fucose 1-phosphate [periplasm] + 2 hydrogenphosphate [cytoplasm] ⇌ L-Fucose 1-phosphate [cytoplasm] + 2 hydrogenphosphate [periplasm]

163. L-fucose diffusion extracellular to periplasm (FUC_Ltex)
   L-fucose [extracellular] ⇌ L-fucose [periplasm]

164. L-fucose transport via proton symport (2 per proton), periplasmatic (FUCt2_1pp)
   2 L-fucose [periplasm] + proton [periplasm] ⇌ 2 L-fucose [cytoplasm] + proton [cytoplasm]

165. Fumarate diffusion extracellular to periplasm (FUMtex)
   Fumarate [extracellular] ⇌ Fumarate [periplasm]

166. Fumarate transport via proton symport (2 H), periplasmatic (FUMt2_2pp)
   Fumarate [periplasm] + 2 proton [periplasm] → Fumarate [cytoplasm] + 2 proton [cytoplasm]

167. Fumarate transport via diffusion, periplasmatic (FUMtpp)
   Fumarate [cytoplasm] ⇌ Fumarate [periplasm]

168. D-Glucose 6-phosphate diffusion extracellular to periplasm (G6Ptex)
   D-Glucose 6-phosphate [extracellular] ⇌ D-Glucose 6-phosphate [periplasm]

169. Glucose-6-phosphate transport via phosphate antiport, periplasmatic (G6Pt6_2pp)
   D-Glucose 6-phosphate [periplasm] + 2 hydrogenphosphate [cytoplasm] → D-Glucose 6-phosphate [cytoplasm] + 2 hydrogenphosphate [periplasm]

170. D-Galactonate diffusion extracellular to periplasm (GALCTN_Dtex)
   D-Galactonate [extracellular] ⇌ D-Galactonate [periplasm]

171. D-galactonate transport via proton symport, reversible, periplasmatic (GALCTNt2rpp)
   D-Galactonate [periplasm] + proton [periplasm] ⇌ D-Galactonate [cytoplasm] + proton [cytoplasm]

172. D-Galactarate diffusion extracellular to periplasm (GALCT_Dtex)
   D-Galactarate [extracellular] ⇌ D-Galactarate [periplasm]

173. galactarate transport in via proton symport, periplasmatic (GALACtpp)
   D-Galactarate [periplasm] + proton [periplasm] ⇌ D-Galactarate [cytoplasm] + proton [cytoplasm]

174. galactitol diffusion extracellular to periplasm (GALTtex)
   galactitol [extracellular] ⇌ galactitol [periplasm]

175. Galactitol transport via PEP:Pyr PTS, periplasmatic (GALTptspp)
   galactitol [periplasm] + Phosphoenolpyruvate [cytoplasm] → Galactitol 1-phosphate [cytoplasm] + Pyruvate [cytoplasm]

176. galacturonate transport in via proton symport, periplasmatic (GALURt2rpp)
   D-Galacturonate [cytoplasm] + proton [cytoplasm] ⇌ D-Galacturonate [periplasm] + proton [periplasm]

177. D-Galacturonate diffusion extracellular to periplasm (GALURtex)
   D-Galacturonate [extracellular] ⇌ D-Galacturonate [periplasm]

178. D-Galactose diffusion extracellular to periplasm (GALtex)
   D-Galactose [extracellular] ⇌ D-Galactose [periplasm]

179. D-galactose transport via ABC system, periplasmatic (GALabcpp), EC 3.6.3.17
   ATP [cytoplasm] + D-Galactose [periplasm] + Water [cytoplasm] → ADP [cytoplasm] + D-Galactose [cytoplasm] + proton [cytoplasm] + hydrogenphosphate [cytoplasm]

180. Galactose Transport (Uniport), periplasmatic (GALt1rpp)
   D-Galactose [periplasm] ⇌ D-Galactose [cytoplasm]

181. D-Galactose Transport via Proton Symport, periplasmatic (GALt2_2ipp)
   D-Galactose [periplasm] + 2 proton [periplasm] → D-Galactose [cytoplasm] + 2 proton [cytoplasm]

182. D-Glucosamine diffusion extracellular to periplasm (GAMtex)
   D-Glucosamine [extracellular] ⇌ D-Glucosamine [periplasm]

183. D-glucosamine transport via PEP:Pyr PTS, periplasmatic (GAMptspp)
   D-Glucosamine [periplasm] + Phosphoenolpyruvate [cytoplasm] → D-Glucosamine 6-phosphate [cytoplasm] + Pyruvate [cytoplasm]

184. glycolaldehyde diffusion extracellular to periplasm (GCALDtex)
   glycolaldehyde [extracellular] ⇌ glycolaldehyde [periplasm]

185. Glycoaldehydye reversible transport, periplasmatic (GCALDtpp)
   glycolaldehyde [periplasm] ⇌ glycolaldehyde [cytoplasm]

186. D-gluconate diffusion extracellular to periplasm (GLCNtex)
   D-gluconate [extracellular] ⇌ D-gluconate [periplasm]

187. D-gluconate transport via proton symport, reversible, periplasmatic (GLCNt2rpp)
   D-gluconate [periplasm] + proton [periplasm] ⇌ D-gluconate [cytoplasm] + proton [cytoplasm]

188. D-glucarate(2-) diffusion extracellular to periplasm (GLCRtex)
   D-glucarate(2-) [extracellular] ⇌ D-glucarate(2-) [periplasm]

189. glucarate transport in via proton symport, periplasmatic (GLCRt2pp)
   D-glucarate(2-) [periplasm] + proton [periplasm] ⇌ D-glucarate(2-) [cytoplasm] + proton [cytoplasm]

190. D-glucuronate diffusion extracellular to periplasm (GLCURtex)
   D-glucuronate [extracellular] ⇌ D-glucuronate [periplasm]

191. glucuronate transport in via proton symport, periplasmatic (GLCURt2rpp)
   D-glucuronate [periplasm] + proton [periplasm] ⇌ D-glucuronate [cytoplasm] + proton [cytoplasm]

192. D-glucose diffusion extracellular to periplasm (GLC_Dtex)
   D-glucose [extracellular] ⇌ D-glucose [periplasm]

193. D-glucose transport via ABC system, periplasmatic (GLCabcpp), EC 3.6.3.17
   ATP [cytoplasm] + D-glucose [periplasm] + Water [cytoplasm] → ADP [cytoplasm] + D-glucose [cytoplasm] + proton [cytoplasm] + hydrogenphosphate [cytoplasm]

194. D-glucose transport via PEP:Pyr PTS, periplasmatic (GLCptspp)
   D-glucose [periplasm] + Phosphoenolpyruvate [cytoplasm] → D-Glucose 6-phosphate [cytoplasm] + Pyruvate [cytoplasm]

195. D-glucose transport in via proton symport, periplasmatic (GLCt2pp)
   D-glucose [periplasm] + proton [periplasm] → D-glucose [cytoplasm] + proton [cytoplasm]

196. L-glutamine diffusion extracellular to periplasm (GLN_Ltex)
   L-glutamine [extracellular] ⇌ L-glutamine [periplasm]

197. L-glutamine transport via ABC system, periplasmatic (GLNabcpp), EC 3.6.3.21
   ATP [cytoplasm] + L-glutamine [periplasm] + Water [cytoplasm] → ADP [cytoplasm] + L-glutamine [cytoplasm] + proton [cytoplasm] + hydrogenphosphate [cytoplasm]

198. L-glutamate diffusion extracellular to periplasm (GLU_Ltex)
   L-glutamate [extracellular] ⇌ L-glutamate [periplasm]

199. L-glutamate transport via ABC system, periplasmatic (GLUabcpp), EC 3.6.3.21
   ATP [cytoplasm] + L-glutamate [periplasm] + Water [cytoplasm] → ADP [cytoplasm] + L-glutamate [cytoplasm] + proton [cytoplasm] + hydrogenphosphate [cytoplasm]

200. L-glutamate transport via proton symport, reversible, periplasmatic (GLUt2rpp)
   L-glutamate [periplasm] + proton [periplasm] ⇌ L-glutamate [cytoplasm] + proton [cytoplasm]

201. Major Facilitator (Mfs) Tcdb:2.A.18.6.3, periplasmatic (r1144pp)
   L-glutamate [periplasm] + Sodium [periplasm] → L-glutamate [cytoplasm] + Sodium [cytoplasm]

202. Glycyl-L-asparagine diffusion extracellular to periplasm (GLYASNtex)
   Glycyl-L-asparagine [extracellular] ⇌ Glycyl-L-asparagine [periplasm]

203. Glycyl-L-asparagine transport via ABC system, periplasmatic (GLYASNabcpp)
   ATP [cytoplasm] + Glycyl-L-asparagine [periplasm] + Water [cytoplasm] → ADP [cytoplasm] + Glycyl-L-asparagine [cytoplasm] + proton [cytoplasm] + hydrogenphosphate [cytoplasm]

204. Glycyl-L-aspartate diffusion extracellular to periplasm (GLYASPtex)
   Glycyl-L-aspartate [extracellular] ⇌ Glycyl-L-aspartate [periplasm]

205. Glycyl-L-aspartate transport via ABC system, periplasmatic (GLYASPabcpp)
   ATP [cytoplasm] + Glycyl-L-aspartate [periplasm] + Water [cytoplasm] → ADP [cytoplasm] + Glycyl-L-aspartate [cytoplasm] + proton [cytoplasm] + hydrogenphosphate [cytoplasm]

206. glycine betaine diffusion extracellular to periplasm (GLYBtex)
   glycine betaine [extracellular] ⇌ glycine betaine [periplasm]

207. Glycine betaine transport via ABC system, periplasmatic (GLYBabcpp)
   ATP [cytoplasm] + glycine betaine [periplasm] + Water [cytoplasm] → ADP [cytoplasm] + glycine betaine [cytoplasm] + proton [cytoplasm] + hydrogenphosphate [cytoplasm]

208. Glycine betaine transport via proton symport, reversible, periplasmatic (GLYBt2rpp)
   glycine betaine [periplasm] + proton [periplasm] ⇌ glycine betaine [cytoplasm] + proton [cytoplasm]

209. Glycerol 3-phosphate diffusion extracellular to periplasm (GLYC3Ptex)
   Glycerol 3-phosphate [extracellular] ⇌ Glycerol 3-phosphate [periplasm]

210. sn-Glycerol 3-phosphate transport via ABC system, periplasmatic (GLYC3Pabcpp), EC 3.6.3.20
   ATP [cytoplasm] + Glycerol 3-phosphate [periplasm] + Water [cytoplasm] → ADP [cytoplasm] + Glycerol 3-phosphate [cytoplasm] + proton [cytoplasm] + hydrogenphosphate [cytoplasm]

211. glycerol-3-phosphate transport in via proton symport irreversible, periplasmatic (GLYC3Ptipp)
   Glycerol 3-phosphate [periplasm] + proton [periplasm] → Glycerol 3-phosphate [cytoplasm] + proton [cytoplasm]

212. Gly-Cys diffusion extracellular to periplasm (GLYCYStex)
   Gly-Cys [extracellular] ⇌ Gly-Cys [periplasm]